One subsystem of 1825069.0 (lanl/friendlyNets), a genome-scale metabolic model of Streptococcus marmotae: 3 reactions and 2 genes.
The model file names no subsystems; reactions are grouped by the subsystem or pathway that their identifiers have in BiGG, VMH, KEGG or MetaCyc, so a group may be only a fragment of its pathway.

1. ATP:D-fructose-6-phosphate 1-phosphotransferase, EC 2.7.1.11
   D-fructose-6-phosphate + ATP → D-fructose-1,6-bisphosphate + ADP + H+  (cytosol)
   Genes: WP_067090715.1

2. D-fructose-1,6-bisphosphate D-glyceraldehyde-3-phosphate-lyase (glycerone-phosphate-forming), EC 4.1.2.13
   D-fructose-1,6-bisphosphate ⇌ Glycerone-phosphate + Glyceraldehyde3-phosphate  (cytosol)
   Genes: WP_067087018.1

3. S-(hydroxymethyl)glutathione synthase, EC 4.4.1.22
   Formaldehyde + GSH ⇌ S-(Hydroxymethyl)glutathione  (cytosol)

Subsystem: Methane metabolism